Gut microbiome atlas model msp_0923, a genome-scale metabolic model of Veillonella seminalis (metagenomic species pangenome msp_0923): subsystems with one or two reactions
The model file names no subsystems; reactions are grouped by the subsystem or pathway that their identifiers have in BiGG, VMH, KEGG or MetaCyc, so a group may be only a fragment of its pathway.

- H2O + PPi -> 2 Phosphate + 2 H+ in the cytosol. Pyrophosphate phosphohydrolase (EC 3.6.1.1), no gene assigned.
Subsystem: (aminomethyl)phosphonate degradation

- NAD + CoA + Pyruvate -> NADH + CO2 + Acetyl-CoA in the cytosol. pyruvate:NAD+ 2-oxidoreductase (CoA-acetylating) (EC 1.2.4.1, 1.8.1.4, 2.3.1.12, 1.2.1.51), no gene assigned.
Subsystem: pyruvate fermentation to acetate and lactate I

- Phosphate + Acetyl-CoA + H+ <-> CoA + Acetylphosphate in the cytosol. Acetyl-CoA:orthophosphate acetyltransferase (EC 2.3.1.8), no gene assigned.
- ADP + Acetylphosphate -> ATP + Acetate + H+ in the cytosol. ATP:acetate phosphotransferase (EC 2.7.2.1, 2.7.2.15), no gene assigned.
Subsystem: Taurine and hypotaurine metabolism

- 2 O2- -> O2 + H2O2 in the cytosol. Superoxide:superoxide oxidoreductase (EC 1.15.1.1), no gene assigned.
Subsystem: superoxide radicals degradation

- Acetyl-CoA + Oxaloacetate -> (3S)-Citryl-CoA in the cytosol. (3S)-Citryl-CoA oxaloacetate-lyase (EC 4.1.3.34), no gene assigned.
- NADH + H+ + Fumarate -> NAD + Succinate in the cytosol. succinate:NAD+ oxidoreductase (EC 1.3.1.6), no gene assigned.
Subsystem: Carbon fixation pathways in prokaryotes

- H2O + GTP -> Formate + H+ + 7,8-Dihydroneopterin 3'-triphosphate in the cytosol. GTP 7,8-8,9-dihydrolase (EC 3.5.4.16), no gene assigned.
Subsystem: superpathway of chorismate metabolism

- H2O + 3-phosphoadenylylsulfate -> Phosphate + H+ + APS in the cytosol. 3'-Phospho-5'-adenylyl sulfate 3'(2')-phosphohydrolase (EC 3.1.3.7), no gene assigned.
- Sulfite + Thiocyanate -> HCN + H2S2O3 in the cytosol. thiosulfate:cyanide sulfurtranserase (EC 2.8.1.1), no gene assigned.
Subsystem: Sulfur metabolism

- MTTL + O-Acetyl-L-homoserine -> Acetate + L-Methionine + H+ in the cytosol. O-Acetyl-L-homoserine acetate-lyase (adding methanethiol) (EC 2.5.1.49, 4.2.99.10), no gene assigned.
Subsystem: S-methyl-5-thio-alpha-D-ribose 1-phosphate degradation II

- NADP + D-glucose-6-phosphate <-> NADPH + H+ + 6-phospho-D-glucono-1-5-lactone in the cytosol. D-Glucose-6-phosphate:NADP+ 1-oxoreductase (EC 1.1.1.49), no gene assigned.
Subsystem: pentose phosphate pathway (oxidative branch) I

- H2O + 3-Fumarylpyruvate -> Pyruvate + H+ + Fumarate in the cytosol. 3-Fumarylpyruvate acylhydrolase (EC 3.7.1.5), no gene assigned.
- NADH + H+ + 3,4-Dihydroxymandelaldehyde -> NAD + 3,4-Dihydroxyphenylethyleneglycol in the cytosol. 3,4-Dihydroxyphenylethyleneglycol:NAD+ oxidoreductase (EC 1.1.1.1), no gene assigned.
Subsystem: Tyrosine metabolism

- CoA + 3-Oxohexanoyl-CoA -> Acetyl-CoA + Butyryl-CoA in the cytosol. Acetyl-CoA:acetyl-CoA C-acetyltransferase (EC 2.3.1.9, 2.3.1.16), no gene assigned.
Subsystem: Fatty acid elongation

- HMG-CoA <-> Acetyl-CoA + Acetoacetate in the cytosol. (S)-3-Hydroxy-3-methylglutaryl-CoA acetoacetate-lyase (EC 4.1.3.4), no gene assigned.
- NAD + (R)-3-Hydroxybutanoate <-> NADH + H+ + Acetoacetate in the cytosol. (R)-3-Hydroxybutanoate:NAD+ oxidoreductase (EC 1.1.1.30), no gene assigned.
Subsystem: Synthesis and degradation of ketone bodies

- D-Arabinose5-phosphate <-> D-Ribulose5-phosphate in the cytosol. D-Arabinose-5-phosphate ketol-isomerase (EC 5.3.1.13), no gene assigned.
Subsystem: superpathway of (Kdo)2-lipid A biosynthesis

- UDP-galactose + Undecaprenylphosphate <-> UMP + alpha-D-Galactosyl-diphosphoundecaprenol in the cytosol. UDP galactose:undecaprenyl-phosphate galactose phosphotransferase (EC 2.7.8.6), no gene assigned.
Subsystem: succinoglycan biosynthesis

- NADH + H+ + 5-Dehydrogluconate -> NAD + GLCN in the cytosol. D-Gluconate:NAD+ 5-oxidoreductase (EC 1.1.1.69), no gene assigned.
- NADPH + H+ + 5-Dehydrogluconate -> NADP + GLCN in the cytosol. D-Gluconate:NADP+ 5-oxidoreductase (EC 1.1.1.69), no gene assigned.
Subsystem: L-idonate degradation

- ATP + Sedoheptulose7-phosphate -> ADP + Sedoheptulose 1,7-bisphosphate in the cytosol. ATP:Sedoheptulose 7-phosphate 1-phosphotransferase (EC 2.7.1.11), no gene assigned.
Subsystem: sedoheptulose bisphosphate bypass

- Pyruvate + L-Aspartate4-semialdehyde -> 2 H2O + H+ + Dihydrodipicolinate in the cytosol. L-Aspartate-4-semialdehyde hydro-lyase (adding pyruvate and (EC 4.2.1.52), no gene assigned.
Subsystem: L-lysine biosynthesis I

- NADPH + H+ + Tropinone -> NADP + Tropine in the cytosol. pseudotropine:NADP+ 3-oxidoreductase (EC 1.1.1.206, 1.1.1.236), no gene assigned.
Subsystem: Tropane, piperidine and pyridine alkaloid biosynthesis

- NADH + H+ + D-Lactaldehyde -> NAD + (R)-1,2-Propanediol in the cytosol. (R)-Propane-1,2-diol:NAD+ oxidoreductase (EC 1.1.1.77), no gene assigned.
Subsystem: methylglyoxal degradation VI

- 2 H2O + 3-Indoleacetonitrile <-> NH3 + Indoleacetate in the cytosol. 3-Indoleacetonitrile aminohydrolase (EC 3.5.5.1), no gene assigned.
- H2O + Indole-3-acetamide -> NH3 + Indoleacetate in the cytosol. Indole-3-acetamide amidohydrolase (EC 3.5.1.4), no gene assigned.
Subsystem: Tryptophan metabolism

- HCN + Mercaptopyruvate <-> Pyruvate + H+ + Thiocyanate in the cytosol. 3-mercaptopyruvate:cyanide sulfurtransferase (EC 2.8.1.2), no gene assigned.
Subsystem: L-cysteine degradation III

- O-Acetyl-L-serine + Selenide <-> Acetate + H+ + Selenocysteine in the cytosol. O3-Acetyl-L-serine acetate-lyase (adding hydrogen sulfide) (EC 2.5.1.47), no gene assigned.
Subsystem: superpathway of seleno-compound metabolism

- H2O + 3-Ketolactose -> beta-D-Glucose + 3-Keto-beta-D-galactose in the cytosol. 3-Ketolactose galactohydrolase (EC 3.2.1.23), no gene assigned.
Subsystem: lactose degradation II

- H2O + beta-D-Glucosyl-2-coumarinate -> D-Glucose + 2-Coumarinate in the cytosol. beta-D-Glucosyl-2-coumarinate glucohydrolase (EC 3.2.1.21), no gene assigned.
- S-Adenosyl-L-methionine + 5-Hydroxyferuloyl-CoA <-> S-Adenosyl-homocysteine + H+ + Sinapoyl-CoA in the cytosol. S-adenosyl-L-methionine:caffeoyl-CoA 3-O-methyltransferase (EC 2.1.1.104), no gene assigned.
Subsystem: Phenylpropanoid biosynthesis

- H2O + Chloroacetic acid <-> H+ + Cl- + Glycolate in the cytosol. Chloroacetic acid halidohydrolase (EC 3.8.1.2, 3.8.1.3), no gene assigned.
Subsystem: Chlorocyclohexane and chlorobenzene degradation

- UDP-N-acetyl-D-mannosamine + Undecaprenyl diphospho N-acetyl-glucosamine <-> UDP + N-Acetyl-beta-D-mannosaminyl-1,4-N-acetyl-D- glucosaminyldiphosphoundecaprenol in the cytosol. UDP-N-acetyl-D-mannosamine:N-acetyl-beta-D- (EC 2.4.1.187), no gene assigned.
Subsystem: poly(ribitol phosphate) wall teichoic acid biosynthesis I (B. subtilis)

- NADH + FMN + H+ -> NAD + FMNH2 in the cytosol. FMNH2:NAD+ oxidoreductase (EC 1.5.1.29), no gene assigned.
- NADPH + FMN + H+ -> NADP + FMNH2 in the cytosol. FMNH2:NADP+ oxidoreductase (EC 1.5.1.29), no gene assigned.
Subsystem: Butirosin and neomycin biosynthesis

- H+ + N-Cyclohexylformamide <-> H2O + Cyclohexyl isocyanide in the cytosol. N-cyclohexylformamide hydro-lyase (EC 4.2.1.103), no gene assigned.
Subsystem: Caprolactam degradation

- ribose-5-phosphate + Aminofructose 6-phosphate -> Sedoheptulose7-phosphate + Iminoerythrose 4-phosphate in the cytosol. sedoheptulose-7-phosphate:D-glyceraldehyde-3-phosphate (EC 2.2.1.1), no gene assigned.
Subsystem: Biosynthesis of ansamycins

- NADH + H+ + 1-Naphthaldehyde -> NAD + 1-Naphthalenemethanol in the cytosol. alcohol:NAD+ oxidoreductase (EC 1.1.1.1), no gene assigned.
- NADH + H+ + 2-Naphthaldehyde -> NAD + (2-Naphthyl)methanol in the cytosol. alcohol:NAD+ oxidoreductase (EC 1.1.1.1), no gene assigned.
Subsystem: Naphthalene degradation

- 2 GSH + 5(S)-HPETE -> H2O + Oxidized glutathione + 5-HETE in the cytosol. Glutathione: 5-HPETE oxidoreductase (EC 1.11.1.9), no gene assigned.
- 2 GSH + 15(S)-HPETE -> H2O + Oxidized glutathione + 15(S)-HETE in the cytosol. Glutathione: 15-HPETE oxidoreductase (EC 1.11.1.9), no gene assigned.
Subsystem: Arachidonic acid metabolism

- S-Adenosyl-homocysteine + H+ + Precorrin 2 -> S-Adenosyl-L-methionine + Precorrin 1 in the cytosol. S-adenosyl-L-methionine:precorrin-1 C-methyltransferase (EC 2.1.1.107), no gene assigned.
- S-Adenosyl-homocysteine + H+ + Precorrin 1 -> S-Adenosyl-L-methionine + UroporphyrinogenIII in the cytosol. S-adenosyl-L-methionine:uroporphyrinogen-III C-methyltransferase (EC 2.1.1.107), no gene assigned.
Subsystem: adenosylcobalamin biosynthesis II (aerobic)

- NAD + Tetrahydropteridine -> NADH + H+ + Dihydropteridine in the cytosol. 5,6,7,8-tetrahydropteridine:NADH+ oxidoreductase (EC 1.5.1.34), no gene assigned.
- NADP + Tetrahydropteridine -> NADPH + H+ + Dihydropteridine in the cytosol. 5,6,7,8-tetrahydropteridine:NADPH+ oxidoreductase (EC 1.5.1.34), no gene assigned.
Subsystem: tetrahydropteridine recycling

- ATP + CoA + H+ + Myristic acid -> PPi + AMP + Myristoyl-CoA in the cytosol. fatty-acid--CoA ligase (tetradecanoate) (EC 6.2.1.3), no gene assigned.
Subsystem: long-chain fatty acid activation

- GDP-mannose + Dolichyl phosphate <-> GDP + Dolichyl phosphate D-mannose in the cytosol. GDPmannose:dolichyl-phosphate O-beta-D-mannosyltransferase (EC 2.4.1.83), no gene assigned.
Subsystem: N-Glycan biosynthesis

- Acyl-CoA + 1-Alkyl-sn-glycero-3-phosphate -> CoA + 2-Acyl-1-alkyl-sn-glycero-3-phosphate in the cytosol. Acetyl-CoA:1-alkyl-sn-glycero-3-phosphate 2-O-acetyltransferase (EC 2.3.1.51), no gene assigned.
Subsystem: Ether lipid metabolism

- H2O + GM2 -> N-Acetyl-D-chondrosamine + GM3 in the cytosol. N-Acetyl-D-galactosaminyl-(N-acetylneuraminyl)-D-galactosyl-D- (EC 3.2.1.52), no gene assigned.
Subsystem: Glycosphingolipid biosynthesis - ganglio series

- H2O + Penam -> H+ + Penicilloic acid in the cytosol. Penicillin hydrolase (EC 3.5.2.6), no gene assigned.
Subsystem: Penicillin and cephalosporin biosynthesis

- 2 ATP + NH3 + H2CO3 -> 2 ADP + Phosphate + H+ + Carbamoylphosphate in the cytosol. rxn07456 (EC 6.3.5.5), no gene assigned.
Subsystem: UREA CYCLE

- H2O + Ala-Ala <-> 2 D-Alanine in the cytosol. D-Ala-D-Ala dipeptidase (EC 3.4.13.22, 3.4.17.14), no gene assigned.
Subsystem: vancomycin resistance I

- H2O + L-Galactose 1-phosphate -> Phosphate + H+ + L-Galactose in the cytosol. rxn07489 (EC 3.1.3.-), no gene assigned.
- H2O + L-Ascorbate 6-phosphate -> 3-keto-L-gulonate-6-phosphate in the cytosol. L-ascorbate 6-phosphate lactonase (EC 3.1.1.-), no gene assigned.
Subsystem: Ascorbate and aldarate metabolism

- NADPH + H+ + 3-Oxostearoyl-CoA -> NADP + 3-Hydroxystearoyl-CoA in the cytosol. rxn07573 (EC 1.1.1.-), no gene assigned.
Subsystem: Biosynthesis of unsaturated fatty acids

- NH3 + PACT -> 2 H2O + H+ + Benzyl cyanide in the cytosol. phenylacetonitrile aminohydrolase (EC 3.5.5.1), no gene assigned.
Subsystem: Styrene degradation

- UDP-N-acetylglucosamine + Undecaprenylphosphate <-> UMP + Undecaprenyl diphospho N-acetyl-glucosamine in the cytosol. UDP-N-acetylglucosamine:undecaprenylphosphate N-acetylglucosamine -1-phosphate transferase (EC 2.7.8.33), no gene assigned.
Subsystem: enterobacterial common antigen biosynthesis

- NAD + CoA + 2-Oxoglutarate -> NADH + CO2 + Succinyl-CoA in the cytosol. 2-Oxogluterate dehydrogenase (EC 1.2.4.2, 1.8.1.4, 2.3.1.61), no gene assigned.
Subsystem: superpathway of cytosolic glycolysis (plants), pyruvate dehydrogenase and TCA cycle

- NADH + H+ + (2E)-Hexadecenoyl-[acp] -> NAD + Palmitoyl-ACP in the cytosol. enoyl-[acyl-carrier-protein] reductase (NADH) (n-C16:0) (EC 1.3.1.9), no gene assigned.
Subsystem: superpathway of fatty acid biosynthesis II (plant)

- NADPH + H+ + 2-Aceto-2-hydroxybutanoate -> NADP + 2,3-Dihydroxy-3-methylvalerate in the cytosol. ketol-acid reductoisomerase (2-Acetolactate) (EC 1.1.1.86), no gene assigned.
Subsystem: superpathway of branched chain amino acid biosynthesis

- Glycerol-3-phosphate + strcoa -> CoA + 1-octadecanoyl-sn-glycerol 3-phosphate in the cytosol. stearoyl-glycerol-3-phosphate O-acyltransferase (EC 2.3.1.15), no gene assigned.
Subsystem: superpathway of phospholipid biosynthesis I (bacteria)

- H2O + Luteolin 7-O-[beta-D-glucuronosyl-(1->2)-beta-D-glucuronide]-4'-O-beta-D- glucuronide -> Glucuronate + Luteolin 7-O-beta-D-diglucuronide in the cytosol. beta-D-glucuronoside glucuronosohydrolase (EC 3.2.1.31), no gene assigned.
Subsystem: Flavone and flavonol biosynthesis

- 2 S-Adenosyl-L-methionine + 2 S + Protein N6-(octanoyl)lysine -> 2 L-Methionine + 2 5'-Deoxyadenosine + Protein N6-(lipoyl)lysine in the cytosol. protein N6-(octanoyl)lysine:sulfur sulfurtransferase (EC 2.8.1.8), no gene assigned.
Subsystem: Lipoic acid metabolism

- Acetyl-CoA + Demethylphosphinothricin <-> CoA + N-Adpt in the cytosol. acetyl-CoA:demethylphosphinothricin N-acetyltransferase (EC 2.3.1.-, 2.3.1.183), no gene assigned.
Subsystem: Phosphonate and phosphinate metabolism

- NADP + L-Sorbosonate <-> NADPH + H+ + 2,5-diketo-D-gluconate in the cytosol. 2-dehydro-L-idonate:NADP+ 5-oxidoreductase (EC 1.1.1.274), no gene assigned.
Subsystem: ketogluconate metabolism

- ADP [cytosol] + Phosphate [cytosol] + 4 H+ [extracellularC] -> H2O [cytosol] + ATP [cytosol] + 3 H+ [cytosol]. ATP synthase (four protons for one ATP) (periplasm) (EC 3.6.3.14, 7.1.2.2), no gene assigned.
Subsystem: ATP biosynthesis

- ADP + Phosphate + Isovaleryl-CoA -> ATP + CoA + Isovaleric acid in the cytosol. 4-Methyl-2-oxopentanoate:NAD+ oxidoreductase (EC 1.2.1.25), no gene assigned.
Subsystem: L-leucine degradation I